Clostridium_sp_M62 (aitorres2/Analysis-of-Metabolic-Interactions-in-a-Synthetic-Consortium-Including-Butyrogenic-Gut-Microbes): phosphopantothenate biosynthesis II
Organism: an organism or community that the file does not name
3 reactions and 1 gene.

- ATP + Pantetheine => H+ + ADP + Phosphopantetheine in the cytosol. ATP:pantothenate 4'-phosphotransferase (EC 2.7.1.33), encoded by contig_21_81699_80932. KEGG R02971; MetaNetX MNXR95885.
- ATP + N-Pantothenoylcysteine => H+ + ADP + (R)-4'-Phosphopantothenoyl-L-cysteine in the cytosol. ATP:pantothenate 4'-phosphotransferase (EC 2.7.1.33), encoded by contig_21_81699_80932. KEGG R04391; MetaNetX MNXR95866.
- ATP + PAN => H+ + ADP + 4-phosphopantothenate in the cytosol. ATP:pantothenate 4'-phosphotransferase (EC 2.7.1.33), encoded by contig_21_81699_80932. KEGG R03018; MetaNetX MNXR103050.